Pathway: Metabolic pathways - Candida tropicalis (part 2 of 8)
KEGG pathway ctp01100
Organism: Candida tropicalis (Eukaryotes > Fungi > Ascomycetes > Pichiomycetes)
Derived from the reference map by orthology, which does not show that the pathway is active here.

## Lysine biosynthesis, AAA pathway, 2-oxoglutarate => 2-aminoadipate => lysine (module M00030, complete in this genome)
1) 2-Oxoglutarate + Acetyl-CoA <=> (R)-2-Hydroxybutane-1,2,4-tricarboxylate. Acetyl-CoA + H2O + 2-Oxoglutarate <=> (R)-2-Hydroxybutane-1,2,4-tricarboxylate + CoA (R00271, EC 2.3.3.14). Catalysed by homocitrate synthase: CTRG_01594, CTRG_04686.
2) (R)-2-Hydroxybutane-1,2,4-tricarboxylate <=> (Z)-But-1-ene-1,2,4-tricarboxylate. (R)-2-Hydroxybutane-1,2,4-tricarboxylate <=> (Z)-But-1-ene-1,2,4-tricarboxylate + H2O (R03444, EC 4.2.1.-). Catalysed by homoaconitase: CTRG_00642.
3) (Z)-But-1-ene-1,2,4-tricarboxylate <=> Homoisocitrate. Homoisocitrate <=> (Z)-But-1-ene-1,2,4-tricarboxylate + H2O (R04371, EC 4.2.1.36). Catalysed by homoaconitate hydratase: CTRG_03911.
4) Homoisocitrate <=> 2-Oxoadipate. Homoisocitrate + NAD+ <=> 2-Oxoadipate + CO2 + NADH + H+ (R01934, EC 1.1.1.87). Catalysed by homoisocitrate dehydrogenase: CTRG_00945.
5) 2-Oxoadipate <=> L-2-Aminoadipate. L-2-Aminoadipate + 2-Oxoglutarate <=> 2-Oxoadipate + L-Glutamate (R01939, EC 2.6.1.39). Catalysed by aromatic amino acid aminotransferase I / 2-aminoadipate transaminase: CTRG_01079.
6) L-2-Aminoadipate <=> L-2-Aminoadipate adenylate. L-2-Aminoadipate + ATP <=> L-2-Aminoadipate adenylate + Diphosphate (R03098, EC 1.2.1.95). Catalysed by L-2-aminoadipate reductase: CTRG_04682.
7) L-2-Aminoadipate adenylate <=> alpha-Aminoadipoyl-S-acyl enzyme. L-2-Aminoadipate adenylate + Holo-Lys2 <=> alpha-Aminoadipoyl-S-acyl enzyme + AMP (R04863, EC 1.2.1.95). Catalysed by L-2-aminoadipate reductase: CTRG_04682.
8) alpha-Aminoadipoyl-S-acyl enzyme <=> L-2-Aminoadipate 6-semialdehyde. alpha-Aminoadipoyl-S-acyl enzyme + NADPH + H+ <=> L-2-Aminoadipate 6-semialdehyde + Holo-Lys2 + NADP+ (R04390, EC 1.2.1.95). Catalysed by L-2-aminoadipate reductase: CTRG_04682.
9) L-2-Aminoadipate 6-semialdehyde <=> N6-(L-1,3-Dicarboxypropyl)-L-lysine. N6-(L-1,3-Dicarboxypropyl)-L-lysine + NADP+ + H2O <=> L-Glutamate + L-2-Aminoadipate 6-semialdehyde + NADPH + H+ (R02315, EC 1.5.1.10). Catalysed by saccharopine dehydrogenase (NADP+, L-glutamate forming): CTRG_05710.
10) N6-(L-1,3-Dicarboxypropyl)-L-lysine <=> L-Lysine. N6-(L-1,3-Dicarboxypropyl)-L-lysine + NAD+ + H2O <=> L-Lysine + 2-Oxoglutarate + NADH + H+ (R00715, EC 1.5.1.7). Catalysed by saccharopine dehydrogenase (NAD+, L-lysine forming): CTRG_03875.

## Glycolysis (Embden-Meyerhof pathway), glucose => pyruvate (module M00001, complete in this genome)
1) alpha-D-Glucose <=> alpha-D-Glucose 6-phosphate. ATP + alpha-D-Glucose <=> ADP + alpha-D-Glucose 6-phosphate (R01786, EC 2.7.1.1). Catalysed by hexokinase: CTRG_00414, CTRG_03132, CTRG_03726.
2) alpha-D-Glucose 6-phosphate <=> D-Fructose 6-phosphate. Reaction R13199 (CTRG_00601), as in step 9 of module M00004.
3) D-Fructose 6-phosphate <=> D-Fructose 1,6-bisphosphate. ATP + D-Fructose 6-phosphate <=> ADP + D-Fructose 1,6-bisphosphate (R00756, EC 2.7.1.11). Catalysed by 6-phosphofructokinase 1: CTRG_05115, CTRG_06094.
4) D-Fructose 1,6-bisphosphate <=> Glycerone phosphate + D-Glyceraldehyde 3-phosphate (R01068, EC 4.1.2.13). Catalysed by fructose-bisphosphate aldolase, class II: CTRG_00211.
5) Glycerone phosphate <=> D-Glyceraldehyde 3-phosphate. D-Glyceraldehyde 3-phosphate <=> Glycerone phosphate (R01015, EC 5.3.1.1). Catalysed by triosephosphate isomerase (TIM): CTRG_05608.
6) D-Glyceraldehyde 3-phosphate <=> 3-Phospho-D-glyceroyl phosphate. D-Glyceraldehyde 3-phosphate + Orthophosphate + NAD+ <=> 3-Phospho-D-glyceroyl phosphate + NADH + H+ (R01061, EC 1.2.1.12). Catalysed by glyceraldehyde 3-phosphate dehydrogenase (phosphorylating): CTRG_05666.
7) 3-Phospho-D-glyceroyl phosphate <=> 3-Phospho-D-glycerate. ATP + 3-Phospho-D-glycerate <=> ADP + 3-Phospho-D-glyceroyl phosphate (R01512, EC 2.7.2.3). Catalysed by phosphoglycerate kinase: CTRG_02937.
8) 3-Phospho-D-glycerate <=> 2-Phospho-D-glycerate. 2-Phospho-D-glycerate <=> 3-Phospho-D-glycerate (R01518, EC 5.4.2.11). Catalysed by 2,3-bisphosphoglycerate-dependent phosphoglycerate mutase: CTRG_01175, CTRG_04725.
9) 2-Phospho-D-glycerate <=> Phosphoenolpyruvate. 2-Phospho-D-glycerate <=> Phosphoenolpyruvate + H2O (R00658, EC 4.2.1.11). Catalysed by enolase 1/2/3: CTRG_03163, CTRG_04184.
10) Phosphoenolpyruvate <=> Pyruvate. ATP + Pyruvate <=> ADP + Phosphoenolpyruvate (R00200, EC 2.7.1.40). Catalysed by pyruvate kinase: CTRG_01460.

## Methionine biosynthesis, aspartate => homoserine => methionine (module M00017, complete in this genome)
1) L-Aspartate <=> 4-Phospho-L-aspartate. ATP + L-Aspartate <=> ADP + 4-Phospho-L-aspartate (R00480, EC 2.7.2.4). Catalysed by aspartate kinase: CTRG_03863.
2) 4-Phospho-L-aspartate <=> L-Aspartate 4-semialdehyde. L-Aspartate 4-semialdehyde + Orthophosphate + NADP+ <=> 4-Phospho-L-aspartate + NADPH + H+ (R02291, EC 1.2.1.11). Catalysed by aspartate-semialdehyde dehydrogenase: CTRG_01385.
3) L-Aspartate 4-semialdehyde <=> L-Homoserine. L-Homoserine + NAD+ <=> L-Aspartate 4-semialdehyde + NADH + H+ (R01773, EC 1.1.1.3). Catalysed by homoserine dehydrogenase: CTRG_04629. Alternatively: L-Homoserine + NADP+ <=> L-Aspartate 4-semialdehyde + NADPH + H+ (R01775, EC 1.1.1.3). Catalysed by homoserine dehydrogenase: CTRG_04629.
4) L-Homoserine <=> O-Succinyl-L-homoserine. Succinyl-CoA + L-Homoserine <=> CoA + O-Succinyl-L-homoserine (R01777, EC 2.3.1.46). Catalysed by homoserine O-acetyltransferase/O-succinyltransferase: CTRG_00901.
5) O-Succinyl-L-homoserine <=> L-Cystathionine. O-Succinyl-L-homoserine + L-Cysteine <=> L-Cystathionine + Succinate (R03260, EC 2.5.1.48). Catalysed by cystathionine gamma-synthase: CTRG_04348.
6) From the product of step 3: L-Homoserine <=> O-Phospho-L-homoserine. ATP + L-Homoserine <=> ADP + O-Phospho-L-homoserine (R01771, EC 2.7.1.39). Catalysed by homoserine kinase: CTRG_05282.
7) O-Phospho-L-homoserine <=> L-Cystathionine. Reaction R13363. No gene is listed for this step.
8) L-Cystathionine <=> L-Homocysteine. L-Cystathionine + H2O <=> L-Homocysteine + Ammonia + Pyruvate (R01286, EC 4.4.1.13). Catalysed by cysteine-S-conjugate beta-lyase: CTRG_01109.
9) L-Homocysteine <=> L-Methionine. 5-Methyltetrahydropteroyltri-L-glutamate + L-Homocysteine <=> Tetrahydropteroyltri-L-glutamate + L-Methionine (R04405, EC 2.1.1.14). Catalysed by 5-methyltetrahydropteroyltriglutamate--homocysteine methyltransferase: CTRG_00928.

## Deoxyribonucleotide biosynthesis, ADP/GDP/CDP/UDP => dATP/dGTP/dCTP/dUTP (module M00053, complete in this genome)
1) ADP <=> dADP. dADP + Thioredoxin disulfide + H2O <=> Thioredoxin + ADP (R02017, EC 1.17.4.1). Catalysed by ribonucleoside-diphosphate reductase subunit M1: CTRG_00587, CTRG_01309; ribonucleoside-diphosphate reductase subunit M2: CTRG_01327, CTRG_01698.
2) dADP <=> dATP. ATP + dADP <=> ADP + dATP (R01137, EC 2.7.4.6). Catalysed by nucleoside-diphosphate kinase: CTRG_05975.
3) New starting compound: GDP <=> dGDP. dGDP + Thioredoxin disulfide + H2O <=> GDP + Thioredoxin (R02019, EC 1.17.4.1). Catalysed by ribonucleoside-diphosphate reductase subunit M1: CTRG_00587, CTRG_01309; ribonucleoside-diphosphate reductase subunit M2: CTRG_01327, CTRG_01698.
4) dGDP <=> dGTP. ATP + dGDP <=> ADP + dGTP (R01857, EC 2.7.4.6). Catalysed by nucleoside-diphosphate kinase: CTRG_05975.
5) New starting compound: CDP <=> dCDP. dCDP + Thioredoxin disulfide + H2O <=> Thioredoxin + CDP (R02024, EC 1.17.4.1). Catalysed by ribonucleoside-diphosphate reductase subunit M1: CTRG_00587, CTRG_01309; ribonucleoside-diphosphate reductase subunit M2: CTRG_01327, CTRG_01698.
6) dCDP <=> dCTP. ATP + dCDP <=> ADP + dCTP (R02326, EC 2.7.4.6). Catalysed by nucleoside-diphosphate kinase: CTRG_05975.
7) New starting compound: UDP <=> dUDP. dUDP + Thioredoxin disulfide + H2O <=> Thioredoxin + UDP (R02018, EC 1.17.4.1). Catalysed by ribonucleoside-diphosphate reductase subunit M1: CTRG_00587, CTRG_01309; ribonucleoside-diphosphate reductase subunit M2: CTRG_01327, CTRG_01698.
8) dUDP <=> dUTP. ATP + dUDP <=> ADP + dUTP (R02331, EC 2.7.4.6). Catalysed by nucleoside-diphosphate kinase: CTRG_05975.

## Methionine salvage pathway (module M00034, complete in this genome)
1) L-Methionine <=> S-Adenosyl-L-methionine. Orthophosphate + Diphosphate + S-Adenosyl-L-methionine <=> ATP + L-Methionine + H2O (R00177, EC 2.5.1.6). Catalysed by S-adenosylmethionine synthetase: CTRG_04100.
2) S-Adenosyl-L-methionine <=> S-Adenosylmethioninamine. S-Adenosyl-L-methionine + H+ <=> S-Adenosylmethioninamine + CO2 (R00178, EC 4.1.1.50). Catalysed by S-adenosylmethionine decarboxylase: CTRG_05287.
3) S-Adenosylmethioninamine <=> 5'-Methylthioadenosine. S-Adenosylmethioninamine + Putrescine <=> 5'-Methylthioadenosine + Spermidine (R01920, EC 2.5.1.16). Catalysed by spermidine synthase: CTRG_01762.
4) 5'-Methylthioadenosine <=> 5-Methylthio-D-ribose. Reaction R01401. No gene is listed for this step.
5) 5-Methylthio-D-ribose <=> S-Methyl-5-thio-D-ribose 1-phosphate. Reaction R04143. No gene is listed for this step.
Alternative to steps 4-5: 5'-Methylthioadenosine <=> S-Methyl-5-thio-D-ribose 1-phosphate. 5'-Methylthioadenosine + Orthophosphate <=> Adenine + S-Methyl-5-thio-D-ribose 1-phosphate (R01402, EC 2.4.2.28). Catalysed by 5'-methylthioadenosine phosphorylase: CTRG_06211.
6) S-Methyl-5-thio-D-ribose 1-phosphate <=> S-Methyl-5-thio-D-ribulose 1-phosphate (R04420, EC 5.3.1.23). Catalysed by methylthioribose-1-phosphate isomerase: CTRG_01295.
7) S-Methyl-5-thio-D-ribulose 1-phosphate <=> 2,3-Diketo-5-methylthiopentyl-1-phosphate. S-Methyl-5-thio-D-ribulose 1-phosphate <=> 2,3-Diketo-5-methylthiopentyl-1-phosphate + H2O (R07392, EC 4.2.1.109). Catalysed by methylthioribulose-1-phosphate dehydratase: CTRG_05546.
8) 2,3-Diketo-5-methylthiopentyl-1-phosphate <=> 2-Hydroxy-3-keto-5-methylthiopentenyl-1-phosphate. Reaction R07393. No gene is listed for this step.
9) 2-Hydroxy-3-keto-5-methylthiopentenyl-1-phosphate <=> 1,2-Dihydroxy-5-(methylthio)pent-1-en-3-one. Reaction R07394. No gene is listed for this step.
Alternative to steps 8-9: 2,3-Diketo-5-methylthiopentyl-1-phosphate <=> 1,2-Dihydroxy-5-(methylthio)pent-1-en-3-one. 2,3-Diketo-5-methylthiopentyl-1-phosphate + H2O <=> 1,2-Dihydroxy-5-(methylthio)pent-1-en-3-one + Orthophosphate (R07395, EC 3.1.3.77). Catalysed by enolase-phosphatase E1: CTRG_01277.
10) 1,2-Dihydroxy-5-(methylthio)pent-1-en-3-one <=> 4-Methylthio-2-oxobutanoic acid. 1,2-Dihydroxy-5-(methylthio)pent-1-en-3-one + Oxygen <=> 4-Methylthio-2-oxobutanoic acid + Formate (R07364, EC 1.13.11.54). Catalysed by 1,2-dihydroxy-3-keto-5-methylthiopentene dioxygenase: CTRG_04094.
11) 4-Methylthio-2-oxobutanoic acid => L-Methionine. Reaction R07396 or R12507. No gene is listed for this step.

## Gluconeogenesis, oxaloacetate => fructose-6P (module M00003, complete in this genome)
1) Oxaloacetate <=> Phosphoenolpyruvate. ATP + Oxaloacetate <=> ADP + Phosphoenolpyruvate + CO2 (R00341, EC 4.1.1.49). Catalysed by phosphoenolpyruvate carboxykinase (ATP): CTRG_01062.
2) Phosphoenolpyruvate <=> 2-Phospho-D-glycerate. Reaction R00658 (CTRG_03163, CTRG_04184), as in step 9 of module M00001.
3) 2-Phospho-D-glycerate <=> 3-Phospho-D-glycerate. Reaction R01518 (CTRG_01175, CTRG_04725), as in step 8 of module M00001.
4) 3-Phospho-D-glycerate <=> 3-Phospho-D-glyceroyl phosphate. Reaction R01512 (CTRG_02937), as in step 7 of module M00001.
5) 3-Phospho-D-glyceroyl phosphate <=> D-Glyceraldehyde 3-phosphate. Reaction R01061 (CTRG_05666), as in step 6 of module M00001.
6) D-Glyceraldehyde 3-phosphate <=> Glycerone phosphate. Reaction R01015 (CTRG_05608), as in step 5 of module M00001.
7) Glycerone phosphate + D-Glyceraldehyde 3-phosphate <=> D-Fructose 1,6-bisphosphate. Reaction R01068 (CTRG_00211), as in step 4 of module M00001.
8) D-Fructose 1,6-bisphosphate <=> D-Fructose 6-phosphate. D-Fructose 1,6-bisphosphate + H2O <=> D-Fructose 6-phosphate + Orthophosphate (R00762, EC 3.1.3.11). Catalysed by fructose-1,6-bisphosphatase I: CTRG_05570.

## Heme biosynthesis, animals and fungi, glycine => heme (module M00868, complete in this genome)
1) Glycine <=> 5-Aminolevulinate. Succinyl-CoA + Glycine <=> 5-Aminolevulinate + CoA + CO2 (R00830, EC 2.3.1.37). Catalysed by 5-aminolevulinate synthase: CTRG_00881.
2) 5-Aminolevulinate <=> Porphobilinogen. 2 5-Aminolevulinate <=> Porphobilinogen + 2 H2O (R00036, EC 4.2.1.24). Catalysed by porphobilinogen synthase: CTRG_01172.
3) Porphobilinogen <=> Hydroxymethylbilane. 4 Porphobilinogen + H2O <=> Hydroxymethylbilane + 4 Ammonia (R00084, EC 2.5.1.61). Catalysed by hydroxymethylbilane synthase: CTRG_02031.
4) Hydroxymethylbilane <=> Uroporphyrinogen III. Hydroxymethylbilane <=> Uroporphyrinogen III + H2O (R03165, EC 4.2.1.75). Catalysed by uroporphyrinogen-III synthase: CTRG_02033.
5) Uroporphyrinogen III <=> Coproporphyrinogen III. Uroporphyrinogen III <=> Coproporphyrinogen III + 4 CO2 (R03197, EC 4.1.1.37). Catalysed by uroporphyrinogen decarboxylase: CTRG_02022.
6) Coproporphyrinogen III <=> Protoporphyrinogen IX. Coproporphyrinogen III + Oxygen <=> Protoporphyrinogen IX + 2 CO2 + 2 H2O (R03220, EC 1.3.3.3). Catalysed by coproporphyrinogen III oxidase: CTRG_02611.
7) Protoporphyrinogen IX <=> Protoporphyrin. Protoporphyrinogen IX + 3 Oxygen <=> Protoporphyrin + 3 Hydrogen peroxide (R03222, EC 1.3.3.4). Catalysed by protoporphyrinogen/coproporphyrinogen III oxidase: CTRG_03239.
8) Protoporphyrin <=> Heme. Protoporphyrin + Fe2+ <=> Heme + 2 H+ (R00310, EC 4.98.1.1). Catalysed by protoporphyrin/coproporphyrin ferrochelatase: CTRG_01688.

## Riboflavin biosynthesis, fungi, GTP => riboflavin/FMN/FAD (module M00911, complete in this genome)
1) GTP <=> 2,5-Diamino-6-(5-phospho-D-ribosylamino)pyrimidin-4(3H)-one. GTP + 4 H2O <=> Formate + 2,5-Diamino-6-(5-phospho-D-ribosylamino)pyrimidin-4(3H)-one + 2 Orthophosphate (R00425, EC 3.5.4.25). Catalysed by GTP cyclohydrolase II: CTRG_00799.
2) 2,5-Diamino-6-(5-phospho-D-ribosylamino)pyrimidin-4(3H)-one => 2,5-Diamino-6-(5-phospho-D-ribitylamino)pyrimidin-4(3H)-one. 2,5-Diamino-6-(5-phospho-D-ribosylamino)pyrimidin-4(3H)-one + NADH + H+ <=> 2,5-Diamino-6-(5-phospho-D-ribitylamino)pyrimidin-4(3H)-one + NAD+ (R09375, EC 1.1.1.302). Catalysed by 2,5-diamino-6-(ribosylamino)-4(3H)-pyrimidinone 5'-phosphate reductase: CTRG_03565. Alternatively: 2,5-Diamino-6-(5-phospho-D-ribosylamino)pyrimidin-4(3H)-one + NADPH + H+ <=> 2,5-Diamino-6-(5-phospho-D-ribitylamino)pyrimidin-4(3H)-one + NADP+ (R09376, EC 1.1.1.302). Catalysed by 2,5-diamino-6-(ribosylamino)-4(3H)-pyrimidinone 5'-phosphate reductase: CTRG_03565.
3) 2,5-Diamino-6-(5-phospho-D-ribitylamino)pyrimidin-4(3H)-one <=> 5-Amino-6-(5'-phospho-D-ribitylamino)uracil. 2,5-Diamino-6-(5-phospho-D-ribitylamino)pyrimidin-4(3H)-one + H2O <=> 5-Amino-6-(5'-phospho-D-ribitylamino)uracil + Ammonia (R09377). Catalysed by tRNA pseudouridine32 synthase / 2,5-diamino-6-(5-phospho-D-ribitylamino)-pyrimidin-4(3H)-one deaminase: CTRG_05358.
4) 5-Amino-6-(5'-phospho-D-ribitylamino)uracil <=> 5-Amino-6-(1-D-ribitylamino)uracil. Reaction R07280. No gene is listed for this step.
5) New starting compound: D-Ribulose 5-phosphate <=> L-3,4-Dihydroxybutan-2-one 4-phosphate. D-Ribulose 5-phosphate <=> L-3,4-Dihydroxybutan-2-one 4-phosphate + Formate (R07281, EC 4.1.99.12). Catalysed by 3,4-dihydroxy 2-butanone 4-phosphate synthase: CTRG_03519.
6) 5-Amino-6-(1-D-ribitylamino)uracil + L-3,4-Dihydroxybutan-2-one 4-phosphate <=> 6,7-Dimethyl-8-(D-ribityl)lumazine. 5-Amino-6-(1-D-ribitylamino)uracil + L-3,4-Dihydroxybutan-2-one 4-phosphate <=> 6,7-Dimethyl-8-(D-ribityl)lumazine + 2 H2O + Orthophosphate (R04457, EC 2.5.1.78). Catalysed by 6,7-dimethyl-8-ribityllumazine synthase: CTRG_04556.
7) 6,7-Dimethyl-8-(D-ribityl)lumazine <=> Riboflavin. 2 6,7-Dimethyl-8-(D-ribityl)lumazine <=> Riboflavin + 5-Amino-6-(1-D-ribitylamino)uracil (R00066, EC 2.5.1.9). Catalysed by riboflavin synthase: CTRG_06136.
8) Riboflavin <=> FMN. ATP + Riboflavin <=> ADP + FMN (R00549, EC 2.7.1.26). Catalysed by riboflavin kinase: CTRG_00724.
9) FMN <=> FAD. ATP + FMN <=> Diphosphate + FAD (R00161, EC 2.7.7.2). Catalysed by FAD synthetase: CTRG_03217.

## NAD biosynthesis, tryptophan => quinolinate => NAD (module M00912, complete in this genome)
1) L-Tryptophan <=> L-Formylkynurenine. L-Tryptophan + Oxygen <=> L-Formylkynurenine (R00678, EC 1.13.11.52). Catalysed by indoleamine 2,3-dioxygenase: CTRG_05778.
2) L-Formylkynurenine <=> L-Kynurenine. L-Formylkynurenine + H2O <=> Formate + L-Kynurenine (R01959, EC 3.5.1.9). Catalysed by kynurenine formamidase: CTRG_03703.
3) L-Kynurenine <=> 3-Hydroxy-L-kynurenine. L-Kynurenine + Oxygen + NADPH + H+ <=> 3-Hydroxy-L-kynurenine + NADP+ + H2O (R01960, EC 1.14.13.9). Catalysed by kynurenine 3-monooxygenase: CTRG_06171.
4) 3-Hydroxy-L-kynurenine <=> 3-Hydroxyanthranilate. 3-Hydroxy-L-kynurenine + H2O <=> 3-Hydroxyanthranilate + L-Alanine (R02668, EC 3.7.1.3). Catalysed by kynureninase: CTRG_03162.
5) 3-Hydroxyanthranilate <=> 2-Amino-3-carboxymuconate semialdehyde. 3-Hydroxyanthranilate + Oxygen <=> 2-Amino-3-carboxymuconate semialdehyde (R02665, EC 1.13.11.6). Catalysed by 3-hydroxyanthranilate 3,4-dioxygenase: CTRG_00583.
6) 2-Amino-3-carboxymuconate semialdehyde <=> Quinolinate. Quinolinate + H2O <=> 2-Amino-3-carboxymuconate semialdehyde (R04293). Non-enzymatic.
7) Quinolinate <=> Nicotinate D-ribonucleotide. Nicotinate D-ribonucleotide + Diphosphate + CO2 <=> Quinolinate + 5-Phospho-alpha-D-ribose 1-diphosphate (R03348, EC 2.4.2.19). Catalysed by nicotinate-nucleotide pyrophosphorylase (carboxylating): CTRG_03983.
8) Nicotinate D-ribonucleotide <=> Deamino-NAD+. ATP + Nicotinate D-ribonucleotide <=> Diphosphate + Deamino-NAD+ (R03005, EC 2.7.7.1, 2.7.7.18). Catalysed by nicotinamide mononucleotide adenylyltransferase: CTRG_01044; nicotinamide-nucleotide adenylyltransferase: CTRG_03601.
9) Deamino-NAD+ <=> NAD+. ATP + Deamino-NAD+ + L-Glutamine + H2O <=> AMP + Diphosphate + NAD+ + L-Glutamate (R00257, EC 6.3.5.1). Catalysed by NAD+ synthase (glutamine-hydrolysing): CTRG_01244.

## Shikimate pathway, phosphoenolpyruvate + erythrose-4P => chorismate (module M00022, complete in this genome)
1) Phosphoenolpyruvate + D-Erythrose 4-phosphate <=> 2-Dehydro-3-deoxy-D-arabino-heptonate 7-phosphate. Phosphoenolpyruvate + D-Erythrose 4-phosphate + H2O <=> 2-Dehydro-3-deoxy-D-arabino-heptonate 7-phosphate + Orthophosphate (R01826, EC 2.5.1.54). Catalysed by 3-deoxy-7-phosphoheptulonate synthase: CTRG_01425, CTRG_04527.
2) 2-Dehydro-3-deoxy-D-arabino-heptonate 7-phosphate <=> 3-Dehydroquinate. 2-Dehydro-3-deoxy-D-arabino-heptonate 7-phosphate <=> 3-Dehydroquinate + Orthophosphate (R03083, EC 4.2.3.4). Catalysed by pentafunctional AROM polypeptide: CTRG_00061.
3) 3-Dehydroquinate <=> 3-Dehydroshikimate. 3-Dehydroquinate <=> 3-Dehydroshikimate + H2O (R03084, EC 4.2.1.10). Catalysed by 3-dehydroquinate dehydratase II: CTRG_01731; pentafunctional AROM polypeptide: CTRG_00061.
4) 3-Dehydroshikimate <=> Shikimate. Shikimate + NADP+ <=> 3-Dehydroshikimate + NADPH + H+ (R02413, EC 1.1.1.25). Catalysed by pentafunctional AROM polypeptide: CTRG_00061.
5) Shikimate <=> Shikimate 3-phosphate. ATP + Shikimate <=> ADP + Shikimate 3-phosphate (R02412, EC 2.7.1.71). Catalysed by pentafunctional AROM polypeptide: CTRG_00061.
6) Shikimate 3-phosphate <=> 5-O-(1-Carboxyvinyl)-3-phosphoshikimate. Phosphoenolpyruvate + Shikimate 3-phosphate <=> Orthophosphate + 5-O-(1-Carboxyvinyl)-3-phosphoshikimate (R03460, EC 2.5.1.19). Catalysed by pentafunctional AROM polypeptide: CTRG_00061.
7) 5-O-(1-Carboxyvinyl)-3-phosphoshikimate <=> Chorismate. 5-O-(1-Carboxyvinyl)-3-phosphoshikimate <=> Chorismate + Orthophosphate (R01714, EC 4.2.3.5). Catalysed by chorismate synthase: CTRG_02650.

## C5 isoprenoid biosynthesis, mevalonate pathway (module M00095, complete in this genome)
1) Acetyl-CoA <=> Acetoacetyl-CoA. 2 Acetyl-CoA <=> CoA + Acetoacetyl-CoA (R00238, EC 2.3.1.16, 2.3.1.9). Catalysed by acetyl-CoA C-acetyltransferase: CTRG_01584; acetyl-CoA acyltransferase 1: CTRG_01068, CTRG_01142, CTRG_02168.
2) Acetoacetyl-CoA + Acetyl-CoA <=> (S)-3-Hydroxy-3-methylglutaryl-CoA. (S)-3-Hydroxy-3-methylglutaryl-CoA + CoA <=> Acetyl-CoA + H2O + Acetoacetyl-CoA (R01978, EC 2.3.3.10). Catalysed by hydroxymethylglutaryl-CoA synthase: CTRG_05936.
3) (S)-3-Hydroxy-3-methylglutaryl-CoA <=> (R)-Mevalonate. (R)-Mevalonate + CoA + 2 NADP+ <=> (S)-3-Hydroxy-3-methylglutaryl-CoA + 2 NADPH + 2 H+ (R02082, EC 1.1.1.34). Catalysed by hydroxymethylglutaryl-CoA reductase (NADPH): CTRG_04347.
4) (R)-Mevalonate <=> (R)-5-Phosphomevalonate. ATP + (R)-Mevalonate <=> ADP + (R)-5-Phosphomevalonate (R02245, EC 2.7.1.36). Catalysed by mevalonate kinase: CTRG_03414.
5) (R)-5-Phosphomevalonate <=> (R)-5-Diphosphomevalonate. ATP + (R)-5-Phosphomevalonate <=> ADP + (R)-5-Diphosphomevalonate (R03245, EC 2.7.4.2). Catalysed by phosphomevalonate kinase: CTRG_00230.
6) (R)-5-Diphosphomevalonate <=> Isopentenyl diphosphate. ATP + (R)-5-Diphosphomevalonate <=> ADP + Orthophosphate + Isopentenyl diphosphate + CO2 (R01121, EC 4.1.1.33). Catalysed by diphosphomevalonate decarboxylase: CTRG_04280.
7) Isopentenyl diphosphate <=> Dimethylallyl diphosphate (R01123, EC 5.3.3.2). Catalysed by isopentenyl-diphosphate Delta-isomerase: CTRG_00166.

## Ubiquinone biosynthesis, eukaryotes, 4-hydroxybenzoate + polyprenyl-PP => ubiquinone (module M00128, complete in this genome)
1) 4-Hydroxybenzoate + all-trans-Polyprenyl diphosphate <=> 4-Hydroxy-3-polyprenylbenzoate. all-trans-Polyprenyl diphosphate + 4-Hydroxybenzoate <=> 4-Hydroxy-3-polyprenylbenzoate + Diphosphate (R05000, EC 2.5.1.39). Catalysed by 4-hydroxybenzoate polyprenyltransferase: CTRG_05785.
2) 4-Hydroxy-3-polyprenylbenzoate <=> 3,4-Dihydroxy-5-polyprenylbenzoate. 4-Hydroxy-3-polyprenylbenzoate + 2 Reduced [2Fe-2S] ferredoxin + Oxygen + 2 H+ <=> 3,4-Dihydroxy-5-polyprenylbenzoate + 2 Oxidized [2Fe-2S] ferredoxin + H2O (R08770, EC 1.14.15.45). Catalysed by 4-hydroxy-3-polyprenylbenzoate 5-hydroxylase / 2-methoxy-6-polyprenylphenol 4-hydroxylase: CTRG_04559.
3) 3,4-Dihydroxy-5-polyprenylbenzoate <=> 3-Methoxy-4-hydroxy-5-polyprenylbenzoate. 3,4-Dihydroxy-5-polyprenylbenzoate + S-Adenosyl-L-methionine <=> 3-Methoxy-4-hydroxy-5-polyprenylbenzoate + S-Adenosyl-L-homocysteine (R08771, EC 2.1.1.114). Catalysed by polyprenyldihydroxybenzoate methyltransferase / 3-demethylubiquinol 3-O-methyltransferase: CTRG_02881.
4) 3-Methoxy-4-hydroxy-5-polyprenylbenzoate <=> 2-Polyprenyl-6-methoxyphenol. 3-Methoxy-4-hydroxy-5-polyprenylbenzoate <=> 2-Polyprenyl-6-methoxyphenol + CO2 (R08772, EC 4.1.1.130). Catalysed by 4-hydroxy-3-methoxy-5-polyprenylbenzoate decarboxylase: CTRG_04779.
5) 2-Polyprenyl-6-methoxyphenol <=> 2-Methoxy-6-all-trans-polyprenyl-1,4-benzoquinol. 2-Polyprenyl-6-methoxyphenol + 2 Reduced [2Fe-2S] ferredoxin + Oxygen + 2 H+ <=> 2-Methoxy-6-all-trans-polyprenyl-1,4-benzoquinol + 2 Oxidized [2Fe-2S] ferredoxin + H2O (R13426, EC 1.14.15.46). Catalysed by 4-hydroxy-3-polyprenylbenzoate 5-hydroxylase / 2-methoxy-6-polyprenylphenol 4-hydroxylase: CTRG_04559.
6) 2-Methoxy-6-all-trans-polyprenyl-1,4-benzoquinol <=> 5-Methoxy-2-methyl-3-(all-trans-polyprenyl)benzene-1,4-diol. S-Adenosyl-L-methionine + 2-Methoxy-6-all-trans-polyprenyl-1,4-benzoquinol <=> S-Adenosyl-L-homocysteine + 5-Methoxy-2-methyl-3-(all-trans-polyprenyl)benzene-1,4-diol (R09737, EC 2.1.1.201). Catalysed by 2-methoxy-6-polyprenyl-1,4-benzoquinol methylase: CTRG_01459.
7) 5-Methoxy-2-methyl-3-(all-trans-polyprenyl)benzene-1,4-diol => 2-Polyprenyl-3-methyl-6-methoxy-1,4-benzoquinone. Reaction R13456. No gene is listed for this step.
8) 2-Polyprenyl-3-methyl-6-methoxy-1,4-benzoquinone <=> 2-Polyprenyl-3-methyl-5-hydroxy-6-methoxy-1,4-benzoquinone. Reaction R13408. No gene is listed for this step.
9) 2-Polyprenyl-3-methyl-5-hydroxy-6-methoxy-1,4-benzoquinone <=> Ubiquinone. 2-Polyprenyl-3-methyl-5-hydroxy-6-methoxy-1,4-benzoquinone + S-Adenosyl-L-methionine <=> Ubiquinone + S-Adenosyl-L-homocysteine (R08781, EC 2.1.1.64). Catalysed by polyprenyldihydroxybenzoate methyltransferase / 3-demethylubiquinol 3-O-methyltransferase: CTRG_02881.

## De novo pyrimidine biosynthesis, glutamine (+ PRPP) => UMP (module M00051, complete in this genome)
1) L-Glutamine <=> Carbamoyl phosphate. 2 ATP + L-Glutamine + HCO3- + H2O <=> 2 ADP + Orthophosphate + L-Glutamate + Carbamoyl phosphate (R00575, EC 6.3.5.5). Catalysed by carbamoyl-phosphate synthase large subunit: CTRG_00953; carbamoyl-phosphate synthase small subunit: CTRG_00199; carbamoyl-phosphate synthase / aspartate carbamoyltransferase: CTRG_03135.
2) Carbamoyl phosphate <=> N-Carbamoyl-L-aspartate. Carbamoyl phosphate + L-Aspartate <=> Orthophosphate + N-Carbamoyl-L-aspartate (R01397, EC 2.1.3.2). Catalysed by carbamoyl-phosphate synthase / aspartate carbamoyltransferase: CTRG_03135.
3) N-Carbamoyl-L-aspartate <=> (S)-Dihydroorotate. (S)-Dihydroorotate + H2O <=> N-Carbamoyl-L-aspartate (R01993, EC 3.5.2.3). Catalysed by dihydroorotase: CTRG_05343.
4) (S)-Dihydroorotate <=> Orotate. (S)-Dihydroorotate + Quinone <=> Orotate + Hydroquinone (R01868, EC 1.3.5.2). Catalysed by dihydroorotate dehydrogenase: CTRG_03386.
5) Orotate + 5-Phospho-alpha-D-ribose 1-diphosphate <=> Orotidine 5'-phosphate. Orotidine 5'-phosphate + Diphosphate <=> Orotate + 5-Phospho-alpha-D-ribose 1-diphosphate (R01870, EC 2.4.2.10). Catalysed by orotate phosphoribosyltransferase: CTRG_00927.
6) Orotidine 5'-phosphate <=> UMP. Orotidine 5'-phosphate <=> UMP + CO2 (R00965, EC 4.1.1.23). Catalysed by orotidine-5'-phosphate decarboxylase: CTRG_02175.

## Glyoxylate cycle (module M00012, complete in this genome)
1) Acetyl-CoA + Oxaloacetate <=> Citrate. Reaction R00351 (CTRG_00747), as in step 1 of module M00009.
2) Citrate <=> cis-Aconitate. Reaction R01325 (CTRG_03051), as in step 2 of module M00009.
3) cis-Aconitate <=> Isocitrate. Reaction R01900 (CTRG_03051), as in step 2 of module M00009.
4) Isocitrate <=> Glyoxylate. Isocitrate <=> Succinate + Glyoxylate (R00479, EC 4.1.3.1). Catalysed by isocitrate/methylisocitrate lyase: CTRG_04702.
5) Acetyl-CoA + Glyoxylate <=> (S)-Malate. (S)-Malate + CoA <=> Acetyl-CoA + H2O + Glyoxylate (R00472, EC 2.3.3.9). Catalysed by malate synthase: CTRG_03389.
6) (S)-Malate <=> Oxaloacetate. Reaction R00342 (CTRG_00226, CTRG_01021, CTRG_02024), as in step 10 of module M00009.

## Malonate semialdehyde pathway, propanoyl-CoA => acetyl-CoA (module M00013, complete in this genome)
1) Propanoyl-CoA <=> Propenoyl-CoA. Propanoyl-CoA + Oxygen <=> Propenoyl-CoA + Hydrogen peroxide (R12356, EC 1.3.3.6). Catalysed by acyl-CoA oxidase: CTRG_02374, CTRG_02377, CTRG_02721.
2) Propenoyl-CoA <=> 3-Hydroxypropionyl-CoA. 3-Hydroxypropionyl-CoA <=> Propenoyl-CoA + H2O (R03045, EC 4.2.1.-). Catalysed by multifunctional beta-oxidation protein: CTRG_05506.
3) 3-Hydroxypropionyl-CoA <=> 3-Hydroxypropanoate. 3-Hydroxypropanoate + CoA <=> 3-Hydroxypropionyl-CoA + H2O (R03158, EC 3.1.2.4). Catalysed by 3-hydroxyisobutyryl-CoA hydrolase: CTRG_04796.
4) 3-Hydroxypropanoate <=> 3-Oxopropanoate. 3-Hydroxypropanoate + NAD+ <=> 3-Oxopropanoate + NADH + H+ (R01608, EC 1.1.1.59). Catalysed by 3-hydroxyisobutyrate/3-hydroxypropionate dehydrogenase: CTRG_05388.
5) 3-Oxopropanoate <=> Acetyl-CoA. 3-Oxopropanoate + CoA + NAD+ <=> Acetyl-CoA + CO2 + NADH + H+ (R00705, EC 1.2.1.18, 1.2.1.27). Catalysed by malonate-semialdehyde dehydrogenase (acetylating) / methylmalonate-semialdehyde dehydrogenase: CTRG_03950. Alternatively: 3-Oxopropanoate + CoA + NADP+ <=> Acetyl-CoA + CO2 + NADPH + H+ (R00706, EC 1.2.1.18). Catalysed by malonate-semialdehyde dehydrogenase (acetylating) / methylmalonate-semialdehyde dehydrogenase: CTRG_03950.

## Pyrimidine deoxyribonucleotide biosynthesis, UDP => dTTP (module M00938, complete in this genome)
1) UDP <=> dUDP. Reaction R02018 (CTRG_00587, CTRG_01309, CTRG_01327, CTRG_01698), as in step 7 of module M00053.
2) dUDP <=> dUTP. Reaction R02331 (CTRG_05975), as in step 8 of module M00053.
3) dUTP <=> dUMP. dUTP + H2O <=> dUMP + Diphosphate (R02100, EC 3.6.1.23). Catalysed by dUTP diphosphatase: CTRG_04434.
4) dUMP <=> dTMP. dUMP + 5,10-Methylenetetrahydrofolate <=> Dihydrofolate + dTMP (R02101, EC 2.1.1.45). Catalysed by thymidylate synthase: CTRG_01661.
5) dTMP <=> dTDP. ATP + dTMP <=> ADP + dTDP (R02094, EC 2.7.4.9). Catalysed by dTMP kinase: CTRG_03468.
6) dTDP <=> dTTP. ATP + dTDP <=> ADP + dTTP (R02093, EC 2.7.4.6). Catalysed by nucleoside-diphosphate kinase: CTRG_05975.

## Thiamine biosynthesis, pyridoxal-5P => TMP/thiamine/TPP (module M00898, complete in this genome)
1) Glycine + NAD+ <=> ADP-5-ethyl-4-methylthiazole-2-carboxylate. NAD+ + Glycine + [Protein]-L-cysteine <=> ADP-5-ethyl-4-methylthiazole-2-carboxylate + Nicotinamide + [Protein]-dehydroalanine + 3 H2O (R10685, EC 2.4.2.60). Catalysed by cysteine-dependent adenosine diphosphate thiazole synthase: CTRG_02525.
2) ADP-5-ethyl-4-methylthiazole-2-carboxylate <=> 2-(2-Carboxy-4-methylthiazol-5-yl)ethyl phosphate. Reaction R10711. No gene is listed for this step.
3) New starting compound: Pyridoxal phosphate <=> 4-Amino-2-methyl-5-(phosphooxymethyl)pyrimidine. Pyridoxal phosphate + L-Histidine <=> 4-Amino-2-methyl-5-(phosphooxymethyl)pyrimidine (R10686). Catalysed by pyrimidine precursor biosynthesis enzyme: CTRG_05917.
4) 4-Amino-2-methyl-5-(phosphooxymethyl)pyrimidine <=> 4-Amino-5-hydroxymethyl-2-methylpyrimidine diphosphate. ATP + 4-Amino-2-methyl-5-(phosphooxymethyl)pyrimidine <=> ADP + 4-Amino-5-hydroxymethyl-2-methylpyrimidine diphosphate (R04509, EC 2.7.4.7). Catalysed by hydroxymethylpyrimidine/phosphomethylpyrimidine kinase / thiaminase: CTRG_01185.
5) 4-Amino-5-hydroxymethyl-2-methylpyrimidine diphosphate + 2-(2-Carboxy-4-methylthiazol-5-yl)ethyl phosphate <=> Thiamin monophosphate. 4-Amino-5-hydroxymethyl-2-methylpyrimidine diphosphate + 2-(2-Carboxy-4-methylthiazol-5-yl)ethyl phosphate <=> Thiamin monophosphate + Diphosphate + CO2 (R10712, EC 2.5.1.3). Catalysed by thiamine-phosphate diphosphorylase / hydroxyethylthiazole kinase: CTRG_02560.
